Valine, leucine, and isoleucine metabolism in Clostridium hathewayi DSM 13479
Subsystem of AGORA2 Clostridium hathewayi DSM 13479, a genome-scale metabolic model of Clostridium hathewayi DSM 13479, version 2.01. It holds 22 reactions and 13 genes.

1. (R)-2,3-Dihydroxy-3-methylpentanoate:NADP+ oxidoreductase (23DHMPO), EC 1.1.1.86
   (R)-2,3-Dihydroxy-3-methylpentanoate + Nicotinamide adenine dinucleotide phosphate <-> (R)-3-Hydroxy-3-methyl-2-oxopentanoate + proton + Nicotinamide adenine dinucleotide phosphate - reduced  (cytosol)
   Genes: g.26553.CDS.5101 or g.26553.CDS.5101

2. (S)-2-Aceto-2-hydroxybutanoate isomerase (2AHBUTI), EC 1.1.1.86, 5.4.99.3
   (S)-2-Aceto-2-hydroxybutanoate <-> (R)-3-Hydroxy-3-methyl-2-oxopentanoate  (cytosol)
   Genes: g.26553.CDS.5101 or g.26553.CDS.5101

3. dihydroxy-acid dehydratase (2,3-dihydroxy-3-methylbutanoate) (DHAD1), EC 4.2.1.9
   (R)-2,3-Dihydroxy-3-methylbutanoate -> 3-methyl-2-oxobutanoate + Water  (cytosol)
   Genes: g.26553.CDS.830 or g.26553.CDS.125

4. 3-methyl-2-oxobutanoate synthase (3MOBS), EC 2.3.3.13, 4.1.3.12
   3-Carboxy-3-hydroxy-4-methylpentanoate + Coenzyme A + proton <-> 3-methyl-2-oxobutanoate + Acetyl-CoA + Water  (cytosol)
   Genes: g.26553.CDS.3500

5. Valine Transaminase (VALTA), EC 2.6.1.42, 2.6.1.6
   2-Oxoglutarate + L-valine <-> 3-methyl-2-oxobutanoate + L-glutamate  (cytosol)
   Genes: g.26553.CDS.3849

6. Isoleucine Transaminase (ILETA), EC 2.6.1.42
   2-Oxoglutarate + L-isoleucine <-> 3-methyl-2-oxopentanoate + L-glutamate  (cytosol)
   Genes: g.26553.CDS.3849

7. 2-oxoisovalerate dehydrogenase (acylating; 3-methyl-2-oxopentanoate) (OIVD3), EC 1.2.1.25
   3-methyl-2-oxopentanoate + Coenzyme A + Nicotinamide adenine dinucleotide -> 2-methylbutanoyl-CoA(4-) + Carbon dioxide + Nicotinamide adenine dinucleotide - reduced  (cytosol)

8. Leucine Transaminase (LEUTA), EC 2.6.1.42, 2.6.1.6, 2.6.1.67
   2-Oxoglutarate + L-leucine <-> 4-methyl-2-oxopentanoate + L-glutamate  (cytosol)
   Genes: g.26553.CDS.3849

9. 2-oxoisovalerate dehydrogenase (acylating; 4-methyl-2-oxopentaoate) (OIVD1r), EC 1.2.1.25
   4-methyl-2-oxopentanoate + Coenzyme A + Nicotinamide adenine dinucleotide <-> Carbon dioxide + Isovaleryl-CoA + Nicotinamide adenine dinucleotide - reduced  (cytosol)

10. Dihydroxy-acid dehydratase (2,3-dihydroxy-3-methylpentanoate) (DHAD2), EC 4.2.1.9
   (R)-2,3-Dihydroxy-3-methylpentanoate -> 3-methyl-2-oxopentanoate + Water  (cytosol)
   Genes: g.26553.CDS.125 or g.26553.CDS.830

11. 3-isopropylmalate dehydrogenase (EC 1.1.1.85) (IPMDr)
   3-Carboxy-2-hydroxy-4-methylpentanoate + Nicotinamide adenine dinucleotide <-> 3-Carboxy-4-methyl-2-oxopentanoate + proton + Nicotinamide adenine dinucleotide - reduced  (cytosol)
   Genes: g.26553.CDS.823 or g.26553.CDS.823

12. 2-Oxo-4-methyl-3-carboxypentanoate decarboxylation (OMCDC), EC 1.1.1.85
   3-Carboxy-4-methyl-2-oxopentanoate + proton -> 4-methyl-2-oxopentanoate + Carbon dioxide  (cytosol)
   Genes: g.26553.CDS.823

13. 3-isopropylmalate dehydratase (IPPMIa), EC 4.2.1.33
   3-Carboxy-2-hydroxy-4-methylpentanoate <-> 2-Isopropylmaleate + Water  (cytosol)
   Genes: g.26553.CDS.5820 or (g.26553.CDS.5820 and unknown gene)

14. 2-isopropylmalate hydratase (IPPMIb), EC 4.2.1.33
   2-Isopropylmaleate + Water <-> 3-Carboxy-3-hydroxy-4-methylpentanoate  (cytosol)
   Genes: g.26553.CDS.5820 or (unknown gene and g.26553.CDS.5820)

15. ketol-acid reductoisomerase (2,3-dihydroxy-3-methylbutanoate) (KARA1), EC 1.1.1.86
   (R)-2,3-Dihydroxy-3-methylbutanoate + Nicotinamide adenine dinucleotide phosphate <-> (S)-2-Acetolactate + proton + Nicotinamide adenine dinucleotide phosphate - reduced  (cytosol)
   Genes: g.26553.CDS.5101 or g.26553.CDS.5101

16. 2-Acetolactate pyruvate-lyase (carboxylating) (ACLS_b), EC 2.2.1.6
   (S)-2-Acetolactate + Thiamine diphosphate <-> Hydroxy ethyl Thiamin diphosphate + Pyruvate  (cytosol)
   Genes: (g.26553.CDS.5407 or g.26553.CDS.5788) and (g.26553.CDS.234 or g.26553.CDS.5286)

17. (S)-2-Aceto-2-hydroxybutanoate pyruvate-lyase (carboxylating) (ACHBPL), EC 2.2.1.6
   2-Oxobutanoate + Hydroxy ethyl Thiamin diphosphate <-> (S)-2-Aceto-2-hydroxybutanoate + Thiamine diphosphate  (cytosol)
   Genes: (g.26553.CDS.5286 or g.26553.CDS.234) and (g.26553.CDS.5788 or g.26553.CDS.5407)

18. pyruvatethiamin diphosphate acetaldehydetransferase (ACLS_a), EC 2.2.1.6
   proton + Pyruvate + Thiamine diphosphate -> Carbon dioxide + Hydroxy ethyl Thiamin diphosphate  (cytosol)
   Genes: (g.26553.CDS.5286 or g.26553.CDS.234) and (g.26553.CDS.5788 or g.26553.CDS.5407)

19. (S)-2-Acetolactate isomerase (ALACI), EC 5.4.99.3, 1.1.1.86
   (S)-2-Acetolactate <-> 2-Oxo-3-hydroxyisovalerate  (cytosol)
   Genes: g.26553.CDS.5101

20. ketol-acid reductoisomerase (2,3-dihydroxy-3-methylbutanoate) (KARA3), EC 1.1.1.86
   (R)-2,3-Dihydroxy-3-methylbutanoate + Nicotinamide adenine dinucleotide phosphate <-> 2-Oxo-3-hydroxyisovalerate + proton + Nicotinamide adenine dinucleotide phosphate - reduced  (cytosol)
   Genes: g.26553.CDS.5101 or g.26553.CDS.5101

21. 2-Methylacetyl-CoA thiolase (MACCOAT), EC 2.3.1.16
   2-methylacetoacetyl-CoA(4-) + Coenzyme A -> Acetyl-CoA + Propanoyl-CoA  (cytosol)
   Genes: g.26553.CDS.2636

22. Methylcrotonyl-CoA carboxylase (MCCCr), EC 6.4.1.4
   3-methylbut-2-enoyl-CoA(4-) + ATP + Bicarbonate <-> trans-3-methylglutaconyl-CoA(5-) + ADP + proton + hydrogenphosphate  (cytosol)
   Genes: g.26553.CDS.311